Degradation of aromatic compounds - Thermococcus litoralis
KEGG pathway tlt01220
Organism: Thermococcus litoralis (Prokaryotes > Archaea > Methanobacteriota > Thermococcus)
The steps and any description are KEGG's general ones. This genome's genes are matched to them by orthology.
Class: Pathway map

[Reactions]
- 2-Hydroxymuconate <=> gamma-Oxalocrotonate (R03966, EC 5.3.2.6). Catalysed by 4-oxalocrotonate tautomerase: OCC_13221.
- 2-Hydroxy-5-methyl-cis,cis-muconate <=> 2-Oxo-5-methyl-cis-muconate (R05389, EC 5.3.2.6). Catalysed by 4-oxalocrotonate tautomerase: OCC_13221.
- Phenol => 4-Hydroxybenzoate. 4-Hydroxybenzoate <=> Phenol + CO2 (R01238, EC 4.1.1.61). Catalysed by flavin prenyltransferase: OCC_07821.
